Gut microbiome atlas model msp_1794: Pentose phosphate pathway
Organism: Haemophilus paraphrohaemolyticus (metagenomic species pangenome msp_1794)
12 reactions.
The model file names no subsystems; reactions are grouped by the subsystem or pathway that their identifiers have in BiGG, VMH, KEGG or MetaCyc, so a group may be only a fragment of its pathway.

- ATP + D-Ribose → ADP + ribose-5-phosphate in the cytosol. ATP:D-ribose 5-phosphotransferase (EC 2.7.1.15), no gene assigned.
- ATP + ribose-5-phosphate → AMP + PRPP in the cytosol. ATP:D-ribose-5-phosphate pyrophosphotransferase (EC 2.7.6.1), no gene assigned.
- ribose-5-phosphate ⇌ D-Ribulose5-phosphate in the cytosol. D-Ribose-5-phosphate ketol-isomerase (EC 5.3.1.6), no gene assigned.
- NADP + 6-Phospho-D-gluconate ⇌ NADPH + CO2 + D-Ribulose5-phosphate in the cytosol. 6-Phospho-D-gluconate:NADP+ 2-oxidoreductase (decarboxylating) (EC 1.1.1.44), no gene assigned.
- D-Ribulose5-phosphate ⇌ D-Xylulose5-phosphate in the cytosol. D-Ribulose-5-phosphate 3-epimerase (EC 5.1.3.1), no gene assigned.
- deoxyribose-5-phosphate ⇌ Acetaldehyde + Glyceraldehyde3-phosphate in the cytosol. 2-Deoxy-D-ribose-5-phosphate acetaldehyde-lyase (EC 4.1.2.4), no gene assigned.
- Glyceraldehyde3-phosphate + Sedoheptulose7-phosphate → ribose-5-phosphate + D-Xylulose5-phosphate in the cytosol. Sedoheptulose-7-phosphate:D-glyceraldehyde-3-phosphate (EC 2.2.1.1), no gene assigned.
- Glyceraldehyde3-phosphate + Sedoheptulose7-phosphate ⇌ D-fructose-6-phosphate + D-Erythrose4-phosphate in the cytosol. Sedoheptulose-7-phosphate:D-glyceraldehyde-3-phosphate (EC 2.2.1.2), no gene assigned.
- 2-Keto-3-deoxy-6-phosphogluconate ⇌ Pyruvate + Glyceraldehyde3-phosphate in the cytosol. 2-dehydro-3-deoxy-D-gluconate-6-phosphate (EC 4.1.2.14), no gene assigned.
- NADP + beta-D-Glucose 6-phosphate ⇌ NADPH + H+ + 6-phospho-D-glucono-1-5-lactone in the cytosol. beta-D-Glucose-6-phosphate:NADP+ 1-oxoreductase (EC 1.1.1.49), no gene assigned.
- H2O + 6-phospho-D-glucono-1-5-lactone → H+ + 6-Phospho-D-gluconate in the cytosol. 6-Phospho-D-glucono-1,5-lactone lactonohydrolase (EC 3.1.1.31), no gene assigned.
- ATP + Glycerate → ADP + 2-Phospho-D-glycerate in the cytosol. glycerate kinase (EC 2.7.1.31), no gene assigned.